# Galactose metabolism - Francisella tularensis subsp. tularensis NE061598
KEGG pathway ftr00052
Organism: Francisella tularensis subsp. tularensis NE061598 (Prokaryotes > Bacteria > other Gammaproteobacteria > Francisella)
Genes are placed on KEGG's reference pathway by orthology. The organism may not use every step.
Class: Metabolism > Carbohydrate metabolism

UDP-Gal biosynthesis, Gal => UDP-Gal (module M00554, complete in this genome):
1. alpha-D-Galactose => alpha-D-Galactose 1-phosphate. ATP + alpha-D-Galactose <=> ADP + alpha-D-Galactose 1-phosphate (R01092, EC 2.7.1.6). Catalysed by galactokinase: NE061598_08245.
2. alpha-D-Galactose 1-phosphate <=> UDP-alpha-D-galactose. UDP-glucose + alpha-D-Galactose 1-phosphate <=> D-Glucose 1-phosphate + UDP-alpha-D-galactose (R00955, EC 2.7.7.12). Catalysed by UDPglucose--hexose-1-phosphate uridylyltransferase: NE061598_08240.

Further reactions:
  UDP-alpha-D-galactose <=> UDP-glucose. UDP-glucose <=> UDP-alpha-D-galactose (R00291, EC 5.1.3.2). Catalysed by UDP-glucose 4-epimerase: NE061598_04545.
  alpha-D-Glucose <=> alpha-D-Glucose 6-phosphate. ATP + alpha-D-Glucose <=> ADP + alpha-D-Glucose 6-phosphate (R01786, EC 2.7.1.2). Catalysed by glucokinase: NE061598_09635; glucokinase: NE061598_05340.
  Sucrose => D-Glucose + D-Fructose. Sucrose + H2O <=> D-Fructose + D-Glucose (R00801, EC 3.2.1.26). Catalysed by beta-fructofuranosidase: NE061598_09255.
  Raffinose => Melibiose. Raffinose + H2O <=> Melibiose + D-Fructose (R02410, EC 3.2.1.26). Catalysed by beta-fructofuranosidase: NE061598_09255.
  Stachyose => D-Gal alpha 1->6D-Gal alpha 1->6D-Glucose. Stachyose + H2O <=> D-Gal alpha 1->6D-Gal alpha 1->6D-Glucose + D-Fructose (R03635, EC 3.2.1.26). Catalysed by beta-fructofuranosidase: NE061598_09255.
  D-Glucose 1-phosphate <=> UDP-glucose. UTP + D-Glucose 1-phosphate <=> Diphosphate + UDP-glucose (R00289, EC 2.7.7.9). Catalysed by UTP--glucose-1-phosphate uridylyltransferase: NE061598_04345.
  D-Glucose 1-phosphate <=> alpha-D-Glucose 6-phosphate (R00959, EC 5.4.2.2). Catalysed by phosphoglucomutase: NE061598_02305.

Modules complete in this genome:
  UDP-Gal biosynthesis, Gal => UDP-Gal (M00554)
